bin_086 (David-Lee86/min-com-choc): very long chain fatty acid biosynthesis II
Organism: an organism or community that the file does not name
16 reactions and 1 gene.

1. 3-oxo-arachidoyl-CoA synthase
   malonyl-CoA + stearoyl-CoA + H+ → 3-oxoicosanoyl-CoA + CO2 + CoA  (cytosol)

2. 3-oxo-arachidoyl-CoA reductase
   3-oxoicosanoyl-CoA + NADPH + H+ → (3R)-3-hydroxy-arachidoyl-CoA + NADP+  (cytosol)

3. (3R)-3-hydroxyacyl-CoA hydro-lyase
   (3R)-3-hydroxy-arachidoyl-CoA → trans-arachido-2-enoyl-CoA + H2O  (cytosol)
   Genes: bin_086_contig5_180996_181799_-

4. trans-arachidon-2-enoyl-CoA reductase
   trans-arachido-2-enoyl-CoA + NADPH + H+ → arachidoyl-CoA + NADP+  (cytosol)

5. 3-oxo-behenoyl-CoA synthase
   malonyl-CoA + arachidoyl-CoA + H+ → 3-oxobehenoyl-CoA + CO2 + CoA  (cytosol)

6. 3-oxo-behenoyl-CoA reductase
   3-oxobehenoyl-CoA + NADPH + H+ → (3R)-3-hydroxybehenoyl-CoA + NADP+  (cytosol)

7. (3R)-3-hydroxyacyl-CoA hydro-lyase
   (3R)-3-hydroxybehenoyl-CoA → trans-docos-2-enoyl-CoA + H2O  (cytosol)
   Genes: bin_086_contig5_180996_181799_-

8. trans-docosan-2-enoyl-CoA reductase
   trans-docos-2-enoyl-CoA + NADPH + H+ → docosanoyl-CoA + NADP+  (cytosol)

9. 3-oxo-lignoceronyl-CoA synthase
   malonyl-CoA + docosanoyl-CoA + H+ → 3-oxolignoceroyl-CoA + CO2 + CoA  (cytosol)

10. 3-oxo-lignoceroyl-CoA reductase
   3-oxolignoceroyl-CoA + NADPH + H+ → (3R)-3-hydroxylignoceroyl-CoA + NADP+  (cytosol)

11. (3R)-3-hydroxyacyl-CoA hydro-lyase
   (3R)-3-hydroxylignoceroyl-CoA → trans-lignocer-2-enoyl-CoA + H2O  (cytosol)
   Genes: bin_086_contig5_180996_181799_-

12. trans-lignocero-2-enoyl-CoA reductase
   trans-lignocer-2-enoyl-CoA + NADPH + H+ → lignoceroyl-CoA + NADP+  (cytosol)

13. 3-oxo-cerotoyl-CoA synthase
   malonyl-CoA + lignoceroyl-CoA + H+ → 3-oxocerotoyl-CoA + CO2 + CoA  (cytosol)

14. 3-oxo-cerotoyl-CoA reductase
   3-oxocerotoyl-CoA + NADPH + H+ → (3R)-3-hydroxycerotoyl-CoA + NADP+  (cytosol)

15. (3R)-3-hydroxyacyl-CoA hydro-lyase
   (3R)-3-hydroxycerotoyl-CoA → trans-cerot-2-enoyl-CoA + H2O  (cytosol)
   Genes: bin_086_contig5_180996_181799_-

16. trans-cerot-2-enoyl-CoA reductase
   trans-cerot-2-enoyl-CoA + NADPH + H+ → cerotoyl-CoA + NADP+  (cytosol)